A KEGG organism pathway
Organism: Chryseobacterium sp. KCF3-3 (Prokaryotes > Bacteria > Bacteroidota > Chryseobacterium)
The steps and any description are KEGG's general ones. This genome's genes are matched to them by orthology.
Only part of this genome's gene assignments is listed here.

## Reactions
* 3-Hydroxyanthranilate => Cinnavalininate. 2 3-Hydroxyanthranilate + 4 Oxygen <=> Cinnavalininate + 2 Superoxide + 2 Hydrogen peroxide + 2 H+ (R02670, EC 1.11.1.21). Catalysed by catalase-peroxidase: katG_1 (KCF3NO3_06860), katG_2 (KCF3NO3_44120).
* 2-Oxoadipate => Glutaryl-CoA. 2-Oxoadipate + CoA + NAD+ <=> Glutaryl-CoA + CO2 + NADH + H+ (R01933, EC 1.2.1.-). Catalysed by dihydrolipoyl dehydrogenase: lpdA_1 (KCF3NO3_31650), lpdA_2 (KCF3NO3_42890), lpdA_3 (KCF3NO3_47940); 2-oxoglutarate dehydrogenase E2 component (dihydrolipoamide succinyltransferase): KCF3NO3_42120.
* Acetoacetyl-CoA => Acetyl-CoA. 2 Acetyl-CoA <=> CoA + Acetoacetyl-CoA (R00238, EC 2.3.1.9). Catalysed by acetyl-CoA C-acetyltransferase: KCF3NO3_37010.

Name of this pathway: Tryptophan metabolism - Chryseobacterium sp. KCF3-3
KEGG pathway chrk00380
Class: Metabolism > Amino acid metabolism
